Lactobacillus namurensis str. Chizuka 01 (Tjmoutinho/Lactobacillus): Anthocyanin biosynthesis
Organism: Levilactobacillus namurensis str. Chizuka 01
6 reactions and 1 gene.
The model file names no subsystems; reactions are grouped by the subsystem or pathway that their identifiers have in BiGG, VMH, KEGG or MetaCyc, so a group may be only a fragment of its pathway.

- 4-Coumaroyl-CoA + Pelargonin <=> CoA + Pelargonidin 3-O-beta-D-glucoside 5-O-(6-coumaroyl-beta-D-glucoside) in the cytosol. hydroxycinnamoyl-CoA:anthocyanidin 3,5-diglucoside 5-O-glucoside-6'''-O-hydroxycinnamoyltransferase (EC 2.3.1.153), encoded by 1302286_._3_._peg_._2031.
- Caffeoyl-CoA + Cyanin <=> CoA + Cyanidin 3-glucoside 5-caffeoylglucoside in the cytosol. hydroxycinnamoyl-CoA:anthocyanidin 3,5-diglucoside 5-O-glucoside-6'''-O-hydroxycinnamoyltransferase (EC 2.3.1.153), encoded by 1302286_._3_._peg_._2031.
- Caffeoyl-CoA + Delphin <=> CoA + Delphinidin 3-glucoside 5-caffoyl-glucoside in the cytosol. hydroxycinnamoyl-CoA:anthocyanidin 3,5-diglucoside 5-O-glucoside-6'''-O-hydroxycinnamoyltransferase (EC 2.3.1.153), encoded by 1302286_._3_._peg_._2031.
- 4-Coumaroyl-CoA + Delphin <=> CoA + Delphinidin 3-O-beta-D-glucoside 5-O-(6-coumaroyl-beta-D-glucoside) in the cytosol. hydroxycinnamoyl-CoA:anthocyanidin 3,5-diglucoside 5-O-glucoside-6'''-O-hydroxycinnamoyltransferase (EC 2.3.1.153), encoded by 1302286_._3_._peg_._2031.
- Caffeoyl-CoA + Pelargonin <=> CoA + Pelargonidin 3-glucoside 5-caffeoylglucoside in the cytosol. hydroxycinnamoyl-CoA:anthocyanidin 3,5-diglucoside 5-O-glucoside-6'''-O-hydroxycinnamoyltransferase (EC 2.3.1.153), encoded by 1302286_._3_._peg_._2031.
- 4-Coumaroyl-CoA + Cyanin <=> CoA + Cyanidin 3-O-beta-D-glucoside 5-O-(6-coumaroyl-beta-D-glucoside) in the cytosol. hydroxycinnamoyl-CoA:anthocyanidin 3,5-diglucoside 5-O-glucoside-6'''-O-hydroxycinnamoyltransferase (EC 2.3.1.153), encoded by 1302286_._3_._peg_._2031.